SRR9219898.asm1 (Gibbons-Lab/2021_microbiome_course_data): Cell Envelope Biosynthesis, Cellulose Metabolism
Organism: an organism or community that the file does not name
3 reactions and 5 genes.
The model file names no subsystems; reactions are grouped by the subsystem or pathway that their identifiers have in BiGG, VMH, KEGG or MetaCyc, so a group may be only a fragment of its pathway.

- H2O [cytosol] + 4 UDPglucose [cytosol] => Cellulose (n=4 repeating units) [periplasm] + 4 H+ [cytosol] + 4 UDP [cytosol]. Cellulose synthase  UDP forming, encoded by k141_169_64 and k141_169_65 and k141_169_67.
- Cellulose (n=4 repeating units) + H2O => 2 Cellobiose in the periplasm. Endo 1 4 D glucanase cellolose, encoded by k141_169_66.
- Cellobiose + H2O => 2 D-Glucose in the periplasm. Beta glucosidase  periplasmic, encoded by k141_97_141.